Human_Database_251022 (norle/THG_The-Human-GEM-protocol): Propanoate metabolism
Organism: an organism or community that the file does not name
10 reactions and 19 genes.

1. R00432_cytosol, EC 6.2.1.4
   GTP + Succinate + CoA -> GDP + Orthophosphate + Succinyl-CoA  (cytosol)
   Genes: SUCLA2 or SUCLG2 or SUCLG1
   KEGG R00432

2. R03158_cytosol, EC 3.1.2.4
   H2O + 3-Hydroxypropanoate + CoA -> 3-Hydroxypropionyl-CoA  (cytosol)
   Genes: HIBCH
   KEGG R03158

3. R01000_cytosol, EC 1.1.1.27
   2-Hydroxybutanoic acid + NAD+ -> 2-Oxobutanoate + NADH + C00080  (cytosol)
   Genes: LDHAL6A or LDHAL6B or LDHA or LDHC or LDHB
   KEGG R01000

4. R00233_cytosol, EC 4.1.1.9
   Malonyl-CoA + C00080 -> Acetyl-CoA + CO2 + H2O  (cytosol)
   Genes: MLYCD
   KEGG R00233

5. R00923_cytosol, EC 4.1.1.94
   (S)-Methylmalonyl-CoA + C00080 -> Propanoyl-CoA + CO2 + H2O  (cytosol)
   Genes: ECHDC1
   KEGG R00923

6. R10998_cytosol, EC 2.3.1.168
   Propanoyl-CoA + Enzyme N6-(dihydrolipoyl)lysine -> CoA + Enzyme N6-(S-propyldihydrolipoyl)lysine  (cytosol)
   Genes: DBT
   KEGG R10998

7. R12356_cytosol, EC 1.3.3.6
   Propanoyl-CoA + Oxygen -> Propenoyl-CoA + Hydrogen peroxide  (cytosol)
   Genes: ACOX1 or ACOX3 or ACOX2
   KEGG R12356

8. R10997_cytosol, EC 1.2.4.4
   2-(alpha-Hydroxypropyl)thiamine diphosphate + Enzyme N6-(lipoyl)lysine + C00080 -> Enzyme N6-(S-propyldihydrolipoyl)lysine + Thiamin diphosphate  (cytosol)
   Genes: BCKDHA or BCKDHB
   KEGG R10997

9. R10996_cytosol, EC 1.2.4.4
   2-Oxobutanoate + Thiamin diphosphate -> 2-(alpha-Hydroxypropyl)thiamine diphosphate + CO2  (cytosol)
   Genes: BCKDHA or BCKDHB
   KEGG R10996

10. R00935_cytosol, EC 1.2.1.18
   (S)-Methylmalonate semialdehyde + CoA + NAD+ -> Propanoyl-CoA + CO2 + NADH + C00080  (cytosol)
   Genes: L or ALDH6A1
   KEGG R00935

Genes: DBT, SUCLA2, SUCLG2, SUCLG1, ACOX1, ACOX3, ACOX2, HIBCH, MLYCD, LDHAL6A, LDHAL6B, LDHA, LDHC, LDHB, L, ALDH6A1, ECHDC1, BCKDHA, BCKDHB